Dickeya_0 (cgj-tang/MAMBO_MCMC_run): Alanine, aspartate and glutamate metabolism
Organism: Dickeya parazeae Ech586
15 reactions and 25 genes.
The model file names no subsystems; reactions are grouped by the subsystem or pathway that their identifiers have in BiGG, VMH, KEGG or MetaCyc, so a group may be only a fragment of its pathway.

1. N-Acetyl-L-aspartate amidohydrolase (rxn00345_c0), EC 3.5.1.15
   H2O + N-Acetyl-L-aspartate ⇌ Acetate + L-Aspartate  (cytosol_0)
   Genes: fig|590409.4.peg.2174

2. L-Aspartic acid:oxygen oxidoreductase (deaminating) (rxn00262_c0), EC 1.4.3.16, 1.4.3.2
   H2O + O2 + L-Aspartate → NH3 + H2O2 + Oxaloacetate  (cytosol_0)
   Genes: fig|590409.4.peg.3125

3. L-Aspartate:2-oxoglutarate aminotransferase (rxn00260_c0), EC 2.6.1.1
   2-Oxoglutarate + L-Aspartate ⇌ L-Glutamate + Oxaloacetate  (cytosol_0)
   Genes: (fig|590409.4.peg.440) or (fig|590409.4.peg.4098) or (fig|590409.4.peg.2703) or (fig|590409.4.peg.1632) or (fig|590409.4.peg.223) or (fig|590409.4.peg.2728) or (fig|590409.4.peg.718)

4. L glutamine D fructose 6 phosphate isomerase deaminating (rxn00555_c0), EC 2.6.1.16
   L-Glutamine + D-fructose-6-phosphate ⇌ L-Glutamate + D-Glucosamine phosphate  (cytosol_0)
   Genes: (fig|590409.4.peg.4197) or (fig|590409.4.peg.2762)

5. S 1 pyrroline 5 carboxylate NAD oxidoreductase (rxn00503_c0), EC 1.5.1.12
   2 H2O + NAD + 1-Pyrroline-5-carboxylate ⇌ NADH + L-Glutamate + H+  (cytosol_0)
   Genes: fig|590409.4.peg.3948

6. 4-Aminobutanoate:2-oxoglutarate aminotransferase (rxn01204_c0), EC 2.6.1.19
   2-Oxoglutarate + GABA ⇌ L-Glutamate + 4-Oxobutanoate  (cytosol_0)
   Genes: fig|590409.4.peg.1855

7. L-Glutamate:ammonia ligase (ADP-forming) (rxn00187_c0), EC 6.3.1.2
   ATP + NH3 + L-Glutamate → ADP + Phosphate + L-Glutamine + H+  (cytosol_0)
   Genes: fig|590409.4.peg.4160

8. L-aspartate:L-glutamine amido-ligase (AMP-forming) (rxn00416_c0), EC 6.3.5.4
   H2O + ATP + L-Aspartate + L-Glutamine → PPi + AMP + L-Glutamate + 2 H+ + L-Asparagine  (cytosol_0)
   Genes: fig|590409.4.peg.1183

9. L-Glutamate:NADP+ oxidoreductase (transaminating) (rxn00085_c0), EC 1.4.1.13
   NADP + 2 L-Glutamate ⇌ NADPH + 2-Oxoglutarate + L-Glutamine + H+  (cytosol_0)
   Genes: (fig|590409.4.peg.313) and (fig|590409.4.peg.314)

10. L-Asparagine amidohydrolase (rxn00342_c0), EC 3.5.1.1, 3.5.1.38
   H2O + L-Asparagine → NH3 + L-Aspartate  (cytosol_0)
   Genes: fig|590409.4.peg.1004

11. L-Citrulline:L-aspartate ligase (AMP-forming) (rxn01434_c0), EC 6.3.4.5
   ATP + L-Aspartate + Citrulline ⇌ PPi + AMP + 2 H+ + L-Argininosuccinate  (cytosol_0)
   Genes: fig|590409.4.peg.81

12. 2 Nomega L argininosuccinate arginine lyase fumarate forming (rxn00802_c0), EC 4.3.2.1
   L-Argininosuccinate ⇌ L-Arginine + Fumarate  (cytosol_0)
   Genes: (fig|590409.4.peg.189) or (fig|590409.4.peg.1842) or (fig|590409.4.peg.25)

13. L-Aspartate ammonia-lyase (rxn00347_c0), EC 3.5.1.38, 4.3.1.1
   L-Aspartate ⇌ NH3 + Fumarate  (cytosol_0)
   Genes: fig|590409.4.peg.547

14. L-Alanine:glyoxylate aminotransferase (rxn00272_c0), EC 2.6.1.44
   L-Alanine + Glyoxalate ⇌ Pyruvate + Glycine  (cytosol_0)
   Genes: (fig|590409.4.peg.3285) and (fig|590409.4.peg.3285)

15. Carbon dioxide ammonia ligase ADP forming carbamate phosphorylating (rxn00113_c0), EC 6.3.4.16, 6.3.4.16-
   H2O + 2 ATP + CO2 + NH3 ⇌ 2 ADP + Phosphate + 3 H+ + Carbamoylphosphate  (cytosol_0)
   Genes: fig|590409.4.peg.3351

Genes: fig|590409.4.peg.3125, fig|590409.4.peg.1183, fig|590409.4.peg.189, fig|590409.4.peg.1842, fig|590409.4.peg.25, fig|590409.4.peg.2174, fig|590409.4.peg.3285, fig|590409.4.peg.4197, fig|590409.4.peg.2762, fig|590409.4.peg.3948, fig|590409.4.peg.1855, fig|590409.4.peg.4160, fig|590409.4.peg.3351, fig|590409.4.peg.440, fig|590409.4.peg.4098, fig|590409.4.peg.2703, fig|590409.4.peg.1632, fig|590409.4.peg.223, fig|590409.4.peg.2728, fig|590409.4.peg.718, fig|590409.4.peg.81, fig|590409.4.peg.313, fig|590409.4.peg.314, fig|590409.4.peg.1004, fig|590409.4.peg.547